Menaquinone and Phylloquinone Biosynthesis in Salmonella enterica subsp. enterica serovar Typhimurium str. LT2
Subsystem of Salmonella_typhimurium_LT2_SEED_model (yw595/SEED), a genome-scale metabolic model of Salmonella enterica subsp. enterica serovar Typhimurium str. LT2. It holds 8 reactions and 9 genes.

1. Chorismate hydroxymutase, EC 5.4.4.2
   Chorismate <=> Isochorismate  (cytosol)
   Genes: (peg.2233) or (peg.575)

2. 2-succinyl-5-enolpyruvyl-6-hydroxy-3-cyclohexene-1-carboxylate, EC 2.2.1.9
   2-Oxoglutarate + H+ + Isochorismate => CO2 + 2-Succinyl-5-enolpyruvyl-6-hydroxy-3-cyclohexene-1-carboxylate  (cytosol)
   Genes: peg.2232

3. 2-succinyl-6-hydroxy-2,4-cyclohexadiene-1-carboxylate synthase, EC 4.2.99.20
   2-Succinyl-5-enolpyruvyl-6-hydroxy-3-cyclohexene-1-carboxylate => Pyruvate + SHCHC  (cytosol)
   Genes: peg.2231

4. O-succinylbenzoate-CoA synthase, EC 4.2.1.-
   SHCHC => H2O + Succinylbenzoate  (cytosol)
   Genes: peg.2229

5. O-Succinylbenzoate:CoA ligase (AMP-forming), EC 6.2.1.26
   ATP + CoA + H+ + Succinylbenzoate => PPi + AMP + Succinylbenzoyl-CoA  (cytosol)
   Genes: peg.2228

6. rxn05024, EC 4.1.3.36
   H+ + Succinylbenzoyl-CoA => H2O + 1,4-Dihydroxy-2-naphthoyl-CoA  (cytosol)
   Genes: peg.2230

7. rxn04673, EC 2.5.1.-
   1-4-Dihydroxy-2-naphthoate + Phytyl diphosphate => CO2 + PPi + H+ + Demethylphylloquinone  (cytosol)
   Genes: peg.3944

8. rxn04674, EC 2.1.1.-
   S-Adenosyl-L-methionine + Demethylphylloquinone => S-Adenosyl-homocysteine + H+ + Vitamin K1  (cytosol)
   Genes: peg.3829

Genes: peg.2233, peg.575, peg.3829, peg.2229, peg.2232, peg.2231, peg.2230, peg.3944, peg.2228